Metabolite Repair in an organism or community that the file does not name
Subsystem of M6_S346.asm1 (Gibbons-Lab/2023_cdiff_venturelli), a genome-scale metabolic model of an organism or community that the file does not name. It holds 6 reactions and 1 gene.
The model file names no subsystems; reactions are grouped by the subsystem or pathway that their identifiers have in BiGG, VMH, KEGG or MetaCyc, so a group may be only a fragment of its pathway.

reaction | equation | compartment | EC | gene rule | PMID
NADH hydratase | H2O + NADH => (R)-NADHX | cytosol | - | none (spontaneous) | -
NADHX epimerase | Adenosine 5'-(3-{5-[(2S)-5-carbamoyl-2-hydroxy-3,4-dihydropyridin-1-yl]-5-deoxy-?-D-ribofuranosyl} dihydrogen diphosphate) <=> (R)-NADHX | cytosol | - | M6_S346_k141_82_2 | -
NADHX dehydratase | ADP + Adenosine 5'-(3-{5-[(2S)-5-carbamoyl-2-hydroxy-3,4-dihydropyridin-1-yl]-5-deoxy-?-D-ribofuranosyl} dihydrogen diphosphate) => AMP + H+ + NADH + Phosphate | cytosol | - | M6_S346_k141_82_2 | -
NADPH hydratase | H2O + NADPH => (R)-NADPHX | cytosol | - | none (spontaneous) | -
NADPHX epimerase | (R)-NADPHX <=> (S)-NADPHX | cytosol | - | M6_S346_k141_82_2 | -
NADPHX dehydratase | ADP + (S)-NADPHX => AMP + H+ + NADPH + Phosphate | cytosol | - | M6_S346_k141_82_2 | -